metannogen (qiqiguana/candor): Nitrogen metabolism
Organism: an organism or community that the file does not name
3 reactions.
The model file names no subsystems; reactions are grouped by the subsystem or pathway that their identifiers have in BiGG, VMH, KEGG or MetaCyc, so a group may be only a fragment of its pathway.

reaction | equation | compartment | EC | gene rule | PMID
carbonate hydro lyase carbon dioxide forming ;carbonic acid hydro lyase | Carbonic_acid ⇌ CO2 + H2O | cytosol | - | - | -
carbonate hydro lyase carbon dioxide forming ;carbonic acid hydro lyase | Carbonic_acid ⇌ CO2 + H2O | outside the cell | - | - | -
carbonate hydro lyase carbon dioxide forming ;carbonic acid hydro lyase | Carbonic_acid ⇌ CO2 + H2O | microsome | - | - | -